Pseudomonas_aeruginosa_W25637_SEED_model (liaochen1988/Source_code_for_Pseudomonas_Metabolomics_Paper): Butanoate metabolism
Organism: Pseudomonas aeruginosa
3 reactions and 8 genes.
The model file names no subsystems; reactions are grouped by the subsystem or pathway that their identifiers have in BiGG, VMH, KEGG or MetaCyc, so a group may be only a fragment of its pathway.

- NAD + BDOH <=> NADH + H+ + ACTN in the cytosol_0. R Butane 2 3 diol NAD oxidoreductase (EC 1.1.1.4), encoded by fig|287.6634.peg.843.
- ACTN <=> (S)-Acetoin in the cytosol_0. Acetoin racemase (EC 5.1.2.4), encoded by fig|287.6634.peg.654.
- ATP + CoA + Acetoacetate => PPi + AMP + H+ + Acetoacetyl-CoA in the cytosol_0. Acetoacetate:CoA ligase (AMP-forming) (EC 6.2.1.16), encoded by fig|287.6634.peg.4631 or ((fig|287.6634.peg.1810 or fig|287.6634.peg.1240 or fig|287.6634.peg.1811 or fig|287.6634.peg.4224) and fig|287.6634.peg.5290).

Genes: fig|287.6634.peg.843, fig|287.6634.peg.654, fig|287.6634.peg.4631, fig|287.6634.peg.1810, fig|287.6634.peg.1240, fig|287.6634.peg.1811, fig|287.6634.peg.4224, fig|287.6634.peg.5290